Metabolic pathways - Chlamydia trachomatis A/363 (part 1 of 3)
KEGG pathway ctrq01100
Organism: Chlamydia trachomatis A/363 (Prokaryotes > Bacteria > Chlamydiota > Chlamydia)
Genes are placed on KEGG's reference pathway by orthology. The organism may not use every step.
Class: Pathway map

## Fatty acid biosynthesis, elongation (module M00083, complete in this genome)
1) Acetyl-[acyl-carrier protein] + Malonyl-[acyl-carrier protein] <=> Acetoacetyl-[acp]. Acetyl-[acyl-carrier protein] + Malonyl-[acyl-carrier protein] <=> Acetoacetyl-[acp] + CO2 + Acyl-carrier protein (R04355, EC 2.3.1.179). Catalysed by 3-oxoacyl-[acyl-carrier-protein] synthase II: A363_00832.
2) Acetoacetyl-[acp] <=> (3R)-3-Hydroxybutanoyl-[acyl-carrier protein]. (3R)-3-Hydroxybutanoyl-[acyl-carrier protein] + NADP+ <=> Acetoacetyl-[acp] + NADPH + H+ (R04533, EC 1.1.1.100). Catalysed by 3-oxoacyl-[acyl-carrier protein] reductase: A363_00254.
3) (3R)-3-Hydroxybutanoyl-[acyl-carrier protein] <=> But-2-enoyl-[acyl-carrier protein]. (3R)-3-Hydroxybutanoyl-[acyl-carrier protein] <=> But-2-enoyl-[acyl-carrier protein] + H2O (R04428, EC 4.2.1.59). Catalysed by 3-hydroxyacyl-[acyl-carrier-protein] dehydratase: A363_00573.
4) But-2-enoyl-[acyl-carrier protein] <=> Butyryl-[acp]. Butyryl-[acp] + NAD+ <=> But-2-enoyl-[acyl-carrier protein] + NADH + H+ (R04429, EC 1.3.1.9). Catalysed by enoyl-[acyl-carrier protein] reductase I: A363_00107. Alternatively: Butyryl-[acp] + NADP+ <=> But-2-enoyl-[acyl-carrier protein] + NADPH + H+ (R04430, EC 1.3.1.10). Catalysed by enoyl-[acyl-carrier protein] reductase I: A363_00107.
5) Butyryl-[acp] + Malonyl-[acyl-carrier protein] <=> 3-Oxohexanoyl-[acp]. Butyryl-[acp] + Malonyl-[acyl-carrier protein] <=> 3-Oxohexanoyl-[acp] + CO2 + Acyl-carrier protein (R04952, EC 2.3.1.179). Catalysed by 3-oxoacyl-[acyl-carrier-protein] synthase II: A363_00832.
6) 3-Oxohexanoyl-[acp] <=> (3R)-3-Hydroxyhexanoyl-[acyl-carrier protein]. (3R)-3-Hydroxyhexanoyl-[acyl-carrier protein] + NADP+ <=> 3-Oxohexanoyl-[acp] + NADPH + H+ (R04953, EC 1.1.1.100). Catalysed by 3-oxoacyl-[acyl-carrier protein] reductase: A363_00254.
7) (3R)-3-Hydroxyhexanoyl-[acyl-carrier protein] <=> trans-Hex-2-enoyl-[acp]. (3R)-3-Hydroxyhexanoyl-[acyl-carrier protein] <=> trans-Hex-2-enoyl-[acp] + H2O (R04954, EC 4.2.1.59). Catalysed by 3-hydroxyacyl-[acyl-carrier-protein] dehydratase: A363_00573.
8) trans-Hex-2-enoyl-[acp] <=> Hexanoyl-[acp]. Hexanoyl-[acp] + NAD+ <=> trans-Hex-2-enoyl-[acp] + NADH + H+ (R04955, EC 1.3.1.9). Catalysed by enoyl-[acyl-carrier protein] reductase I: A363_00107. Alternatively: Hexanoyl-[acp] + NADP+ <=> trans-Hex-2-enoyl-[acp] + NADPH + H+ (R04956, EC 1.3.1.10). Catalysed by enoyl-[acyl-carrier protein] reductase I: A363_00107.
9) Hexanoyl-[acp] + Malonyl-[acyl-carrier protein] <=> 3-Oxooctanoyl-[acp]. Hexanoyl-[acp] + Malonyl-[acyl-carrier protein] <=> 3-Oxooctanoyl-[acp] + CO2 + Acyl-carrier protein (R04957, EC 2.3.1.179). Catalysed by 3-oxoacyl-[acyl-carrier-protein] synthase II: A363_00832.
10) 3-Oxooctanoyl-[acp] <=> (3R)-3-Hydroxyoctanoyl-[acyl-carrier protein]. (3R)-3-Hydroxyoctanoyl-[acyl-carrier protein] + NADP+ <=> 3-Oxooctanoyl-[acp] + NADPH + H+ (R04536, EC 1.1.1.100). Catalysed by 3-oxoacyl-[acyl-carrier protein] reductase: A363_00254.
11) (3R)-3-Hydroxyoctanoyl-[acyl-carrier protein] <=> trans-Oct-2-enoyl-[acp]. (3R)-3-Hydroxyoctanoyl-[acyl-carrier protein] <=> trans-Oct-2-enoyl-[acp] + H2O (R04537, EC 4.2.1.59). Catalysed by 3-hydroxyacyl-[acyl-carrier-protein] dehydratase: A363_00573.
12) trans-Oct-2-enoyl-[acp] <=> Octanoyl-[acp]. Octanoyl-[acp] + NAD+ <=> trans-Oct-2-enoyl-[acp] + NADH + H+ (R04958, EC 1.3.1.9). Catalysed by enoyl-[acyl-carrier protein] reductase I: A363_00107. Alternatively: Octanoyl-[acp] + NADP+ <=> trans-Oct-2-enoyl-[acp] + NADPH + H+ (R04959, EC 1.3.1.10). Catalysed by enoyl-[acyl-carrier protein] reductase I: A363_00107.
13) Octanoyl-[acp] + Malonyl-[acyl-carrier protein] <=> 3-Oxodecanoyl-[acp]. Octanoyl-[acp] + Malonyl-[acyl-carrier protein] <=> 3-Oxodecanoyl-[acp] + CO2 + Acyl-carrier protein (R04960, EC 2.3.1.179). Catalysed by 3-oxoacyl-[acyl-carrier-protein] synthase II: A363_00832.
14) 3-Oxodecanoyl-[acp] <=> (3R)-3-Hydroxydecanoyl-[acyl-carrier protein]. (3R)-3-Hydroxydecanoyl-[acyl-carrier protein] + NADP+ <=> 3-Oxodecanoyl-[acp] + NADPH (R04534, EC 1.1.1.100). Catalysed by 3-oxoacyl-[acyl-carrier protein] reductase: A363_00254.
15) (3R)-3-Hydroxydecanoyl-[acyl-carrier protein] <=> trans-Dec-2-enoyl-[acp]. (3R)-3-Hydroxydecanoyl-[acyl-carrier protein] <=> trans-Dec-2-enoyl-[acp] + H2O (R04535, EC 4.2.1.59). Catalysed by 3-hydroxyacyl-[acyl-carrier-protein] dehydratase: A363_00573.
16) trans-Dec-2-enoyl-[acp] <=> Decanoyl-[acp]. Decanoyl-[acp] + NAD+ <=> trans-Dec-2-enoyl-[acp] + NADH + H+ (R04961, EC 1.3.1.9). Catalysed by enoyl-[acyl-carrier protein] reductase I: A363_00107. Alternatively: Decanoyl-[acp] + NADP+ <=> trans-Dec-2-enoyl-[acp] + NADPH + H+ (R04962, EC 1.3.1.10). Catalysed by enoyl-[acyl-carrier protein] reductase I: A363_00107.
17) Decanoyl-[acp] + Malonyl-[acyl-carrier protein] <=> 3-Oxododecanoyl-[acp]. Decanoyl-[acp] + Malonyl-[acyl-carrier protein] <=> 3-Oxododecanoyl-[acp] + CO2 + Acyl-carrier protein (R04963, EC 2.3.1.179). Catalysed by 3-oxoacyl-[acyl-carrier-protein] synthase II: A363_00832.
18) 3-Oxododecanoyl-[acp] <=> (3R)-3-Hydroxydodecanoyl-[acyl-carrier protein]. (3R)-3-Hydroxydodecanoyl-[acyl-carrier protein] + NADP+ <=> 3-Oxododecanoyl-[acp] + NADPH + H+ (R04964, EC 1.1.1.100). Catalysed by 3-oxoacyl-[acyl-carrier protein] reductase: A363_00254.
19) (3R)-3-Hydroxydodecanoyl-[acyl-carrier protein] <=> trans-Dodec-2-enoyl-[acp]. (3R)-3-Hydroxydodecanoyl-[acyl-carrier protein] <=> trans-Dodec-2-enoyl-[acp] + H2O (R04965, EC 4.2.1.59). Catalysed by 3-hydroxyacyl-[acyl-carrier-protein] dehydratase: A363_00573.
20) trans-Dodec-2-enoyl-[acp] <=> Dodecanoyl-[acyl-carrier protein]. Dodecanoyl-[acyl-carrier protein] + NAD+ <=> trans-Dodec-2-enoyl-[acp] + NADH + H+ (R04724, EC 1.3.1.9). Catalysed by enoyl-[acyl-carrier protein] reductase I: A363_00107. Alternatively: Dodecanoyl-[acyl-carrier protein] + NADP+ <=> trans-Dodec-2-enoyl-[acp] + NADPH + H+ (R04725, EC 1.3.1.10). Catalysed by enoyl-[acyl-carrier protein] reductase I: A363_00107.
21) Dodecanoyl-[acyl-carrier protein] + Malonyl-[acyl-carrier protein] <=> 3-Oxotetradecanoyl-[acp]. Dodecanoyl-[acyl-carrier protein] + Malonyl-[acyl-carrier protein] <=> 3-Oxotetradecanoyl-[acp] + CO2 + Acyl-carrier protein (R04726, EC 2.3.1.179). Catalysed by 3-oxoacyl-[acyl-carrier-protein] synthase II: A363_00832.
22) 3-Oxotetradecanoyl-[acp] <=> (3R)-3-Hydroxytetradecanoyl-[acyl-carrier protein]. (3R)-3-Hydroxytetradecanoyl-[acyl-carrier protein] + NADP+ <=> 3-Oxotetradecanoyl-[acp] + NADPH + H+ (R04566, EC 1.1.1.100). Catalysed by 3-oxoacyl-[acyl-carrier protein] reductase: A363_00254.
23) (3R)-3-Hydroxytetradecanoyl-[acyl-carrier protein] <=> trans-Tetradec-2-enoyl-[acp]. (3R)-3-Hydroxytetradecanoyl-[acyl-carrier protein] <=> trans-Tetradec-2-enoyl-[acp] + H2O (R04568, EC 4.2.1.59). Catalysed by 3-hydroxyacyl-[acyl-carrier-protein] dehydratase: A363_00573.
24) trans-Tetradec-2-enoyl-[acp] <=> Tetradecanoyl-[acp]. Tetradecanoyl-[acp] + NAD+ <=> trans-Tetradec-2-enoyl-[acp] + NADH + H+ (R04966, EC 1.3.1.9). Catalysed by enoyl-[acyl-carrier protein] reductase I: A363_00107. Alternatively: Tetradecanoyl-[acp] + NADP+ <=> trans-Tetradec-2-enoyl-[acp] + NADPH + H+ (R04967, EC 1.3.1.10). Catalysed by enoyl-[acyl-carrier protein] reductase I: A363_00107.
25) Tetradecanoyl-[acp] + Malonyl-[acyl-carrier protein] <=> 3-Oxohexadecanoyl-[acp]. Tetradecanoyl-[acp] + Malonyl-[acyl-carrier protein] <=> 3-Oxohexadecanoyl-[acp] + CO2 + Acyl-carrier protein (R04968, EC 2.3.1.179). Catalysed by 3-oxoacyl-[acyl-carrier-protein] synthase II: A363_00832.
26) 3-Oxohexadecanoyl-[acp] <=> (3R)-3-Hydroxypalmitoyl-[acyl-carrier protein]. (3R)-3-Hydroxypalmitoyl-[acyl-carrier protein] + NADP+ <=> 3-Oxohexadecanoyl-[acp] + NADPH + H+ (R04543, EC 1.1.1.100). Catalysed by 3-oxoacyl-[acyl-carrier protein] reductase: A363_00254.
27) (3R)-3-Hydroxypalmitoyl-[acyl-carrier protein] <=> trans-Hexadec-2-enoyl-[acp]. (3R)-3-Hydroxypalmitoyl-[acyl-carrier protein] <=> trans-Hexadec-2-enoyl-[acp] + H2O (R04544, EC 4.2.1.59). Catalysed by 3-hydroxyacyl-[acyl-carrier-protein] dehydratase: A363_00573.
28) trans-Hexadec-2-enoyl-[acp] <=> Hexadecanoyl-[acp]. Hexadecanoyl-[acp] + NAD+ <=> trans-Hexadec-2-enoyl-[acp] + NADH + H+ (R04969, EC 1.3.1.9). Catalysed by enoyl-[acyl-carrier protein] reductase I: A363_00107. Alternatively: Hexadecanoyl-[acp] + NADP+ <=> trans-Hexadec-2-enoyl-[acp] + NADPH + H+ (R04970, EC 1.3.1.10). Catalysed by enoyl-[acyl-carrier protein] reductase I: A363_00107.

## Pentose phosphate pathway (Pentose phosphate cycle) (module M00004, complete in this genome)
1) beta-D-Glucose 6-phosphate <=> D-Glucono-1,5-lactone 6-phosphate. beta-D-Glucose 6-phosphate + NADP+ <=> D-Glucono-1,5-lactone 6-phosphate + NADPH + H+ (R02736, EC 1.1.1.363, 1.1.1.49). Catalysed by glucose-6-phosphate 1-dehydrogenase: A363_00198. Alternatively: beta-D-Glucose 6-phosphate + NAD+ <=> D-Glucono-1,5-lactone 6-phosphate + NADH + H+ (R10907, EC 1.1.1.363). Catalysed by glucose-6-phosphate 1-dehydrogenase: A363_00198.
2) D-Glucono-1,5-lactone 6-phosphate <=> 6-Phospho-D-gluconate. D-Glucono-1,5-lactone 6-phosphate + H2O <=> 6-Phospho-D-gluconate (R02035, EC 3.1.1.31). Catalysed by 6-phosphogluconolactonase: A363_00199.
3) 6-Phospho-D-gluconate <=> D-Ribulose 5-phosphate. 6-Phospho-D-gluconate + NADP+ <=> D-Ribulose 5-phosphate + CO2 + NADPH + H+ (R01528, EC 1.1.1.44). Catalysed by 6-phosphogluconate dehydrogenase: A363_00067. Alternatively: 6-Phospho-D-gluconate + NAD+ <=> D-Ribulose 5-phosphate + CO2 + NADH + H+ (R10221, EC 1.1.1.343). Catalysed by 6-phosphogluconate dehydrogenase: A363_00067.
4) D-Ribulose 5-phosphate <=> D-Xylulose 5-phosphate (R01529, EC 5.1.3.1). Catalysed by ribulose-phosphate 3-epimerase: A363_00125.
5) From the product of step 3: D-Ribulose 5-phosphate <=> D-Ribose 5-phosphate. D-Ribose 5-phosphate <=> D-Ribulose 5-phosphate (R01056, EC 5.3.1.6). Catalysed by ribose 5-phosphate isomerase A: A363_00228.
6) D-Ribose 5-phosphate + D-Xylulose 5-phosphate <=> Sedoheptulose 7-phosphate + D-Glyceraldehyde 3-phosphate. Sedoheptulose 7-phosphate + D-Glyceraldehyde 3-phosphate <=> D-Ribose 5-phosphate + D-Xylulose 5-phosphate (R01641, EC 2.2.1.1). Catalysed by transketolase: A363_00811.
7) Sedoheptulose 7-phosphate + D-Glyceraldehyde 3-phosphate <=> D-Erythrose 4-phosphate + D-Fructose 6-phosphate (R08575, EC 2.2.1.2). Catalysed by transaldolase: A363_00330.
8) D-Erythrose 4-phosphate + D-Xylulose 5-phosphate <=> D-Fructose 6-phosphate + D-Glyceraldehyde 3-phosphate. D-Fructose 6-phosphate + D-Glyceraldehyde 3-phosphate <=> D-Erythrose 4-phosphate + D-Xylulose 5-phosphate (R01067, EC 2.2.1.1). Catalysed by transketolase: A363_00811.
9) D-Fructose 6-phosphate <=> alpha-D-Glucose 6-phosphate. alpha-D-Glucose 6-phosphate <=> D-Fructose 6-phosphate (R13199, EC 5.3.1.9). Catalysed by glucose-6-phosphate isomerase: A363_00405.
10) alpha-D-Glucose 6-phosphate <=> beta-D-Glucose 6-phosphate (R02739, EC 5.3.1.9). Catalysed by glucose-6-phosphate isomerase: A363_00405.

## Heme biosynthesis, plants and bacteria, glutamate => heme (module M00121, complete in this genome)
1) L-Glutamate <=> L-Glutamyl-tRNA(Glu). tRNA(Glu) + L-Glutamate + ATP <=> L-Glutamyl-tRNA(Glu) + Diphosphate + AMP (R05578, EC 6.1.1.17). Catalysed by glutamyl-tRNA synthetase: A363_00479.
2) L-Glutamyl-tRNA(Glu) <=> (S)-4-Amino-5-oxopentanoate. L-Glutamyl-tRNA(Glu) + NADPH + H+ <=> (S)-4-Amino-5-oxopentanoate + tRNA(Glu) + NADP+ (R04109, EC 1.2.1.70). Catalysed by glutamyl-tRNA reductase: A363_00711.
3) (S)-4-Amino-5-oxopentanoate <=> 5-Aminolevulinate. 5-Aminolevulinate <=> (S)-4-Amino-5-oxopentanoate (R02272, EC 5.4.3.8). Catalysed by glutamate-1-semialdehyde 2,1-aminomutase: A363_00225.
4) 5-Aminolevulinate <=> Porphobilinogen. 2 5-Aminolevulinate <=> Porphobilinogen + 2 H2O (R00036, EC 4.2.1.24). Catalysed by porphobilinogen synthase: A363_00679.
5) Porphobilinogen <=> Hydroxymethylbilane. 4 Porphobilinogen + H2O <=> Hydroxymethylbilane + 4 Ammonia (R00084, EC 2.5.1.61). Catalysed by hydroxymethylbilane synthase: A363_00316.
6) Hydroxymethylbilane <=> Uroporphyrinogen III. Hydroxymethylbilane <=> Uroporphyrinogen III + H2O (R03165, EC 4.2.1.75). Catalysed by uroporphyrinogen-III synthase: A363_00466.
7) Uroporphyrinogen III <=> Coproporphyrinogen III. Uroporphyrinogen III <=> Coproporphyrinogen III + 4 CO2 (R03197, EC 4.1.1.37). Catalysed by uroporphyrinogen decarboxylase: A363_00805.
8) Coproporphyrinogen III <=> Protoporphyrinogen IX. Coproporphyrinogen III + 2 S-Adenosyl-L-methionine <=> Protoporphyrinogen IX + 2 CO2 + 2 L-Methionine + 2 5'-Deoxyadenosine (R06895, EC 1.3.98.3). Catalysed by oxygen-independent coproporphyrinogen III oxidase: A363_00804.
9) Protoporphyrinogen IX <=> Protoporphyrin. Protoporphyrinogen IX + 3 Oxygen <=> Protoporphyrin + 3 Hydrogen peroxide (R03222, EC 1.3.3.4). Catalysed by protoporphyrinogen/coproporphyrinogen III oxidase: A363_00803.
10) Protoporphyrin <=> Heme. Protoporphyrin + Fe2+ <=> Heme + 2 H+ (R00310, EC 4.98.1.1). Catalysed by protoporphyrin/coproporphyrin ferrochelatase: A363_00524.

## Tetrahydrofolate biosynthesis, mediated by ribA and trpF, GTP => THF (module M00840, complete in this genome)
1) GTP <=> 2,5-Diamino-6-(5-phospho-D-ribosylamino)pyrimidin-4(3H)-one. GTP + 4 H2O <=> Formate + 2,5-Diamino-6-(5-phospho-D-ribosylamino)pyrimidin-4(3H)-one + 2 Orthophosphate (R00425, EC 3.5.4.25). Catalysed by 3,4-dihydroxy 2-butanone 4-phosphate synthase / GTP cyclohydrolase II: A363_00785.
2) 2,5-Diamino-6-(5-phospho-D-ribosylamino)pyrimidin-4(3H)-one <=> Dihydroneopterin phosphate. 2,5-Diamino-6-(5-phospho-D-ribosylamino)pyrimidin-4(3H)-one <=> Dihydroneopterin phosphate + H2O (R11072, EC 4.2.1.160). Catalysed by 2,5-diamino-6-(5-phospho-D-ribosylamino)pyrimidin-4(3H)-one isomerase/dehydratase: A363_00348.
3) Dihydroneopterin phosphate <=> 7,8-Dihydroneopterin. Reaction R04621. No gene is listed for this step.
4) 7,8-Dihydroneopterin <=> 6-(Hydroxymethyl)-7,8-dihydropterin. 7,8-Dihydroneopterin <=> Glycolaldehyde + 6-(Hydroxymethyl)-7,8-dihydropterin (R03504, EC 4.1.2.25). Catalysed by 7,8-dihydroneopterin aldolase/epimerase/oxygenase: A363_00659.
5) 6-(Hydroxymethyl)-7,8-dihydropterin <=> 6-Hydroxymethyl-7,8-dihydropterin diphosphate. ATP + 6-(Hydroxymethyl)-7,8-dihydropterin <=> AMP + 6-Hydroxymethyl-7,8-dihydropterin diphosphate (R03503, EC 2.7.6.3). Catalysed by 2-amino-4-hydroxy-6-hydroxymethyldihydropteridine diphosphokinase / dihydropteroate synthase: A363_00658.
6) From the product of step 4: 6-(Hydroxymethyl)-7,8-dihydropterin <=> Dihydropteroate. 6-(Hydroxymethyl)-7,8-dihydropterin + 4-Aminobenzoate <=> Dihydropteroate + H2O (R03066, EC 2.5.1.15). Catalysed by 2-amino-4-hydroxy-6-hydroxymethyldihydropteridine diphosphokinase / dihydropteroate synthase: A363_00658.
7) From the product of step 5: 6-Hydroxymethyl-7,8-dihydropterin diphosphate <=> Dihydropteroate. 6-Hydroxymethyl-7,8-dihydropterin diphosphate + 4-Aminobenzoate <=> Diphosphate + Dihydropteroate (R03067, EC 2.5.1.15). Catalysed by 2-amino-4-hydroxy-6-hydroxymethyldihydropteridine diphosphokinase / dihydropteroate synthase: A363_00658.
8) Dihydropteroate <=> Dihydrofolate. ATP + Dihydropteroate + L-Glutamate <=> ADP + Orthophosphate + Dihydrofolate (R02237, EC 6.3.2.12, 6.3.2.17). Catalysed by dihydrofolate synthase / folylpolyglutamate synthase: A363_00656.
9) Dihydrofolate <=> Tetrahydrofolate. Tetrahydrofolate + NAD+ <=> Dihydrofolate + NADH + H+ (R00936, EC 1.5.1.3). Catalysed by dihydrofolate reductase: A363_00657. Alternatively: Tetrahydrofolate + NADP+ <=> Dihydrofolate + NADPH + H+ (R00939, EC 1.5.1.3). Catalysed by dihydrofolate reductase: A363_00657.

## Deoxyribonucleotide biosynthesis, ADP/GDP/CDP/UDP => dATP/dGTP/dCTP/dUTP (module M00053, complete in this genome)
1) ADP <=> dADP. dADP + Thioredoxin disulfide + H2O <=> Thioredoxin + ADP (R02017, EC 1.17.4.1). Catalysed by ribonucleoside-diphosphate reductase alpha chain: A363_00892; ribonucleoside-diphosphate reductase beta chain: A363_00893.
2) dADP <=> dATP. ATP + dADP <=> ADP + dATP (R01137, EC 2.7.4.6). Catalysed by nucleoside-diphosphate kinase: A363_00540.
3) New starting compound: GDP <=> dGDP. dGDP + Thioredoxin disulfide + H2O <=> GDP + Thioredoxin (R02019, EC 1.17.4.1). Catalysed by ribonucleoside-diphosphate reductase alpha chain: A363_00892; ribonucleoside-diphosphate reductase beta chain: A363_00893.
4) dGDP <=> dGTP. ATP + dGDP <=> ADP + dGTP (R01857, EC 2.7.4.6). Catalysed by nucleoside-diphosphate kinase: A363_00540.
5) New starting compound: CDP <=> dCDP. dCDP + Thioredoxin disulfide + H2O <=> Thioredoxin + CDP (R02024, EC 1.17.4.1). Catalysed by ribonucleoside-diphosphate reductase alpha chain: A363_00892; ribonucleoside-diphosphate reductase beta chain: A363_00893.
6) dCDP <=> dCTP. ATP + dCDP <=> ADP + dCTP (R02326, EC 2.7.4.6). Catalysed by nucleoside-diphosphate kinase: A363_00540.
7) New starting compound: UDP <=> dUDP. dUDP + Thioredoxin disulfide + H2O <=> Thioredoxin + UDP (R02018, EC 1.17.4.1). Catalysed by ribonucleoside-diphosphate reductase alpha chain: A363_00892; ribonucleoside-diphosphate reductase beta chain: A363_00893.
8) dUDP <=> dUTP. ATP + dUDP <=> ADP + dUTP (R02331, EC 2.7.4.6). Catalysed by nucleoside-diphosphate kinase: A363_00540.

## Shikimate pathway, phosphoenolpyruvate + erythrose-4P => chorismate (module M00022, complete in this genome)
1) Phosphoenolpyruvate + D-Erythrose 4-phosphate <=> 2-Dehydro-3-deoxy-D-arabino-heptonate 7-phosphate. Phosphoenolpyruvate + D-Erythrose 4-phosphate + H2O <=> 2-Dehydro-3-deoxy-D-arabino-heptonate 7-phosphate + Orthophosphate (R01826, EC 2.5.1.54). Catalysed by 3-deoxy-7-phosphoheptulonate synthase: A363_00409.
2) 2-Dehydro-3-deoxy-D-arabino-heptonate 7-phosphate <=> 3-Dehydroquinate. 2-Dehydro-3-deoxy-D-arabino-heptonate 7-phosphate <=> 3-Dehydroquinate + Orthophosphate (R03083, EC 4.2.3.4). Catalysed by 3-dehydroquinate synthase: A363_00394.
3) 3-Dehydroquinate <=> 3-Dehydroshikimate. 3-Dehydroquinate <=> 3-Dehydroshikimate + H2O (R03084, EC 4.2.1.10). Catalysed by 3-dehydroquinate dehydratase / shikimate dehydrogenase: A363_00395.
4) 3-Dehydroshikimate <=> Shikimate. Shikimate + NADP+ <=> 3-Dehydroshikimate + NADPH + H+ (R02413, EC 1.1.1.25). Catalysed by 3-dehydroquinate dehydratase / shikimate dehydrogenase: A363_00395.
5) Shikimate <=> Shikimate 3-phosphate. ATP + Shikimate <=> ADP + Shikimate 3-phosphate (R02412, EC 2.7.1.71). Catalysed by shikimate kinase: A363_00392.
6) Shikimate 3-phosphate <=> 5-O-(1-Carboxyvinyl)-3-phosphoshikimate. Phosphoenolpyruvate + Shikimate 3-phosphate <=> Orthophosphate + 5-O-(1-Carboxyvinyl)-3-phosphoshikimate (R03460, EC 2.5.1.19). Catalysed by 3-phosphoshikimate 1-carboxyvinyltransferase: A363_00391.
7) 5-O-(1-Carboxyvinyl)-3-phosphoshikimate <=> Chorismate. 5-O-(1-Carboxyvinyl)-3-phosphoshikimate <=> Chorismate + Orthophosphate (R01714, EC 4.2.3.5). Catalysed by chorismate synthase: A363_00393.

## Glycolysis, core module involving three-carbon compounds (module M00002, complete in this genome)
1) Glycerone phosphate <=> D-Glyceraldehyde 3-phosphate. D-Glyceraldehyde 3-phosphate <=> Glycerone phosphate (R01015, EC 5.3.1.1). Catalysed by triosephosphate isomerase (TIM): A363_00349.
2) D-Glyceraldehyde 3-phosphate <=> 3-Phospho-D-glyceroyl phosphate. D-Glyceraldehyde 3-phosphate + Orthophosphate + NAD+ <=> 3-Phospho-D-glyceroyl phosphate + NADH + H+ (R01061, EC 1.2.1.12). Catalysed by glyceraldehyde 3-phosphate dehydrogenase (phosphorylating): A363_00546.
3) 3-Phospho-D-glyceroyl phosphate <=> 3-Phospho-D-glycerate. ATP + 3-Phospho-D-glycerate <=> ADP + 3-Phospho-D-glyceroyl phosphate (R01512, EC 2.7.2.3). Catalysed by phosphoglycerate kinase: A363_00746.
4) 3-Phospho-D-glycerate <=> 2-Phospho-D-glycerate. 2-Phospho-D-glycerate <=> 3-Phospho-D-glycerate (R01518, EC 5.4.2.11). Catalysed by 2,3-bisphosphoglycerate-dependent phosphoglycerate mutase: A363_00776.
5) 2-Phospho-D-glycerate <=> Phosphoenolpyruvate. 2-Phospho-D-glycerate <=> Phosphoenolpyruvate + H2O (R00658, EC 4.2.1.11). Catalysed by enolase 1/2/3: A363_00629.
6) Phosphoenolpyruvate <=> Pyruvate. ATP + Pyruvate <=> ADP + Phosphoenolpyruvate (R00200, EC 2.7.1.40). Catalysed by pyruvate kinase: A363_00354.

## Pyrimidine ribonucleotide biosynthesis, UMP => UDP/UTP,CDP/CTP (module M00052, complete in this genome)
1) UMP <=> UDP. ATP + UMP <=> ADP + UDP (R00158, EC 2.7.4.22). Catalysed by uridylate kinase: A363_00730.
2) UDP <=> UTP. ATP + UDP <=> ADP + UTP (R00156, EC 2.7.4.6). Catalysed by nucleoside-diphosphate kinase: A363_00540.
3) UTP <=> CTP. ATP + UTP + Ammonia <=> ADP + Orthophosphate + CTP (R00571, EC 6.3.4.2). Catalysed by CTP synthase: A363_00196. Alternatively: ATP + UTP + L-Glutamine + H2O <=> ADP + Orthophosphate + CTP + L-Glutamate (R00573, EC 6.3.4.2). Catalysed by CTP synthase: A363_00196.
4) CTP <=> CDP. ATP + CDP <=> ADP + CTP (R00570, EC 2.7.4.6). Catalysed by nucleoside-diphosphate kinase: A363_00540.

## Citrate cycle, second carbon oxidation, 2-oxoglutarate => oxaloacetate (module M00011, complete in this genome)
1) 2-Oxoglutarate + Enzyme N6-(lipoyl)lysine => [Dihydrolipoyllysine-residue succinyltransferase] S-succinyldihydrolipoyllysine. 2-Oxoglutarate + Thiamin diphosphate <=> 3-Carboxy-1-hydroxypropyl-ThPP + CO2 (R00621, EC 1.2.4.2). Catalysed by 2-oxoglutarate dehydrogenase E1 component: A363_00056. Then: 3-Carboxy-1-hydroxypropyl-ThPP + Enzyme N6-(lipoyl)lysine <=> [Dihydrolipoyllysine-residue succinyltransferase] S-succinyldihydrolipoyllysine + Thiamin diphosphate (R03316, EC 1.2.4.2). Catalysed by 2-oxoglutarate dehydrogenase E1 component: A363_00056. Alternatively: 2-Oxoglutarate + Enzyme N6-(lipoyl)lysine <=> [Dihydrolipoyllysine-residue succinyltransferase] S-succinyldihydrolipoyllysine + CO2 (R01700, EC 1.2.4.2). Catalysed by 2-oxoglutarate dehydrogenase E1 component: A363_00056.
2) [Dihydrolipoyllysine-residue succinyltransferase] S-succinyldihydrolipoyllysine => Succinyl-CoA + Enzyme N6-(dihydrolipoyl)lysine. Succinyl-CoA + Enzyme N6-(dihydrolipoyl)lysine <=> CoA + [Dihydrolipoyllysine-residue succinyltransferase] S-succinyldihydrolipoyllysine (R02570, EC 2.3.1.61). Catalysed by 2-oxoglutarate dehydrogenase E2 component (dihydrolipoamide succinyltransferase): A363_00057, A363_00428.
3) Enzyme N6-(dihydrolipoyl)lysine <=> Enzyme N6-(lipoyl)lysine. Enzyme N6-(dihydrolipoyl)lysine + NAD+ <=> Enzyme N6-(lipoyl)lysine + NADH + H+ (R07618, EC 1.8.1.4). Catalysed by dihydrolipoyl dehydrogenase: A363_00599.
4) Succinyl-CoA <=> Succinate. ATP + Succinate + CoA <=> ADP + Orthophosphate + Succinyl-CoA (R00405, EC 6.2.1.5). Catalysed by succinyl-CoA synthetase alpha subunit: A363_00887; succinyl-CoA synthetase beta subunit: A363_00886.
5) Succinate <=> Fumarate. Quinone + Succinate <=> Hydroquinone + Fumarate (R02164, EC 1.3.5.1). Catalysed by succinate dehydrogenase flavoprotein subunit: A363_00635; succinate dehydrogenase iron-sulfur subunit: A363_00633; succinate dehydrogenase cytochrome b subunit: A363_00636.
6) Fumarate <=> (S)-Malate. (S)-Malate <=> Fumarate + H2O (R01082, EC 4.2.1.2). Catalysed by fumarate hydratase, class II: A363_00922.
7) (S)-Malate <=> Oxaloacetate. (S)-Malate + NAD+ <=> Oxaloacetate + NADH + H+ (R00342, EC 1.1.1.37). Catalysed by malate dehydrogenase: A363_00403.

## Fatty acid biosynthesis, initiation (module M00082, complete in this genome)
1) Acetyl-CoA <=> Malonyl-CoA. ATP + Acetyl-CoA + HCO3- <=> ADP + Orthophosphate + Malonyl-CoA (R00742, EC 6.4.1.2). Catalysed by acetyl-CoA carboxylase, biotin carboxylase subunit: A363_00128; acetyl-CoA carboxylase carboxyl transferase subunit alpha: A363_00282; acetyl-CoA carboxylase carboxyl transferase subunit beta: A363_00310; acetyl-CoA carboxylase biotin carboxyl carrier protein: A363_00127.
2) Malonyl-CoA <=> Malonyl-[acyl-carrier protein]. Malonyl-CoA + Acyl-carrier protein <=> CoA + Malonyl-[acyl-carrier protein] (R01626, EC 2.3.1.39). Catalysed by [acyl-carrier-protein] S-malonyltransferase: A363_00255.
3) From the substrate of step 1: Acetyl-CoA <=> Acetyl-[acyl-carrier protein]. Reaction R01624. No gene is listed for this step.
4) Acetyl-[acyl-carrier protein] + Malonyl-[acyl-carrier protein] <=> Acetoacetyl-[acp]. Reaction R04355 (A363_00832), as in step 1 of module M00083.
* Alternative to steps 3-4: Acetyl-CoA + Malonyl-[acyl-carrier protein] <=> Acetoacetyl-[acp]. Acetyl-CoA + Malonyl-[acyl-carrier protein] <=> Acetoacetyl-[acp] + CoA + CO2 (R10707, EC 2.3.1.180). Catalysed by 3-oxoacyl-[acyl-carrier-protein] synthase III: A363_00256.

## UDP-GlcNAc biosynthesis, prokaryotes, Fru-6P => UDP-GlcNAc (module M00909, complete in this genome)
1) D-Fructose 6-phosphate <=> D-Glucosamine 6-phosphate. L-Glutamine + D-Fructose 6-phosphate <=> L-Glutamate + D-Glucosamine 6-phosphate (R00768, EC 2.6.1.16). Catalysed by glutamine---fructose-6-phosphate transaminase (isomerizing): A363_00880.
2) D-Glucosamine 6-phosphate <=> alpha-D-Glucosamine 1-phosphate. alpha-D-Glucosamine 1-phosphate <=> D-Glucosamine 6-phosphate (R02060, EC 5.4.2.10). Catalysed by phosphoglucosamine mutase: A363_00879.
3) alpha-D-Glucosamine 1-phosphate <=> N-Acetyl-alpha-D-glucosamine 1-phosphate. Acetyl-CoA + alpha-D-Glucosamine 1-phosphate <=> CoA + N-Acetyl-alpha-D-glucosamine 1-phosphate (R05332, EC 2.3.1.157). Catalysed by glucosamine-1-phosphate N-acetyltransferase: A363_00674.
4) N-Acetyl-alpha-D-glucosamine 1-phosphate <=> UDP-N-acetyl-alpha-D-glucosamine. UTP + N-Acetyl-alpha-D-glucosamine 1-phosphate <=> Diphosphate + UDP-N-acetyl-alpha-D-glucosamine (R00416, EC 2.7.7.23). Catalysed by UDP-N-acetylglucosamine/UDP-N-acetylgalactosamine diphosphorylase: A363_00769.

## Phosphatidylethanolamine (PE) biosynthesis, PA => PS => PE (module M00093, complete in this genome)
1) Phosphatidate <=> CDP-diacylglycerol. CTP + Phosphatidate <=> Diphosphate + CDP-diacylglycerol (R01799, EC 2.7.7.41). Catalysed by phosphatidate cytidylyltransferase: A363_00485.
2) CDP-diacylglycerol <=> Phosphatidylserine. CDP-diacylglycerol + L-Serine <=> CMP + Phosphatidylserine (R01800, EC 2.7.8.8). Catalysed by CDP-diacylglycerol---serine O-phosphatidyltransferase: A363_00891.
3) Phosphatidylserine <=> Phosphatidylethanolamine. Phosphatidylserine <=> Phosphatidylethanolamine + CO2 (R02055, EC 4.1.1.65). Catalysed by phosphatidylserine decarboxylase: A363_00752.

## Glycogen biosynthesis, glucose-1P => glycogen/starch (module M00854, complete in this genome)
1) D-Glucose 1-phosphate <=> UDP-glucose. Reaction R00289. No gene is listed for this step.
2) UDP-glucose <=> Amylose. Reaction R00292. No gene is listed for this step.
3) From the substrate of step 1: D-Glucose 1-phosphate <=> ADP-glucose. ATP + D-Glucose 1-phosphate <=> Diphosphate + ADP-glucose (R00948, EC 2.7.7.27). Catalysed by glucose-1-phosphate adenylyltransferase: A363_00528.
4) ADP-glucose <=> Amylose. ADP-glucose + Amylose <=> ADP + Amylose (R02421, EC 2.4.1.21). Catalysed by starch synthase: A363_00859.
5) Amylose <=> Starch (R02110, EC 2.4.1.18). Catalysed by 1,4-alpha-glucan branching enzyme: A363_00935.

## Reductive pentose phosphate cycle (Calvin cycle) (module M00165, partly present)
1) CO2 + D-Ribulose 1,5-bisphosphate <=> 3-Phospho-D-glycerate. Reaction R00024. No gene is listed for this step.
2) 3-Phospho-D-glycerate <=> 3-Phospho-D-glyceroyl phosphate. Reaction R01512 (A363_00746), as in step 3 of module M00002.
3) 3-Phospho-D-glyceroyl phosphate <=> D-Glyceraldehyde 3-phosphate. Reaction R01061 (A363_00546), as in step 2 of module M00002.
4) D-Glyceraldehyde 3-phosphate <=> Glycerone phosphate. Reaction R01015 (A363_00349), as in step 1 of module M00002.
5) D-Glyceraldehyde 3-phosphate + Glycerone phosphate <=> D-Fructose 1,6-bisphosphate. D-Fructose 1,6-bisphosphate <=> Glycerone phosphate + D-Glyceraldehyde 3-phosphate (R01068, EC 4.1.2.13). Catalysed by fructose-bisphosphate aldolase, class I: A363_00230.
6) D-Fructose 1,6-bisphosphate <=> D-Fructose 6-phosphate. Reaction R00762. No gene is listed for this step.
7) D-Fructose 6-phosphate + D-Glyceraldehyde 3-phosphate <=> D-Erythrose 4-phosphate + D-Xylulose 5-phosphate. Reaction R01067 (A363_00811), as in step 8 of module M00004.
8) D-Erythrose 4-phosphate + Glycerone phosphate <=> Sedoheptulose 1,7-bisphosphate. Sedoheptulose 1,7-bisphosphate <=> Glycerone phosphate + D-Erythrose 4-phosphate (R01829, EC 4.1.2.13). Catalysed by fructose-bisphosphate aldolase, class I: A363_00230.
9) From the product of step 7: D-Erythrose 4-phosphate + D-Fructose 6-phosphate <=> Sedoheptulose 7-phosphate + D-Glyceraldehyde 3-phosphate. Reaction R08575 (A363_00330), as in step 7 of module M00004.
10) From the product of step 8: Sedoheptulose 1,7-bisphosphate <=> Sedoheptulose 7-phosphate. Reaction R01845. No gene is listed for this step.
11) Sedoheptulose 7-phosphate + D-Glyceraldehyde 3-phosphate <=> D-Ribose 5-phosphate + D-Xylulose 5-phosphate. Reaction R01641 (A363_00811), as in step 6 of module M00004.
12) D-Ribose 5-phosphate <=> D-Ribulose 5-phosphate. Reaction R01056 (A363_00228), as in step 5 of module M00004.
13) From the product of step 11: D-Xylulose 5-phosphate <=> D-Ribulose 5-phosphate. Reaction R01529 (A363_00125), as in step 4 of module M00004.
14) D-Ribulose 5-phosphate <=> D-Ribulose 1,5-bisphosphate. Reaction R01523. No gene is listed for this step.
